Starch metabolism in an organism or community that the file does not name
Subsystem of NT5040 (franciscozorrilla/melanie_screen_GEMs), a genome-scale metabolic model of an organism or community that the file does not name. It holds 3 reactions and 2 genes.
The model file names no subsystems; reactions are grouped by the subsystem or pathway that their identifiers have in BiGG, VMH, KEGG or MetaCyc, so a group may be only a fragment of its pathway.

- 499 H2O + Starch n=1200 repeat units (300 repeat units amylose, 900 repeat units amylopectin, corresponds to potatoe starch) -> 100 D-Glucose + 100 Maltose + 300 Maltotriose in the extracellular space. Starch hydrolysis by alpha-1,4-amylase and alpha-1,6 pullulanase, encoded by NZ_DS499510_1_89 and NZ_DS499510_1_90.
- 199 H2O + Amylose (n=300 repeat units, alpha-1,4-glc) -> 100 D-Glucose + 100 Maltose in the extracellular space. Amylose hydrolysis by alpha-1,4-amylase, encoded by NZ_DS499510_1_90.
- 399 H2O + Pullulan (n=1200 repeat units, alpha-1,4 and alph-1,6 bounds) -> 400 Maltotriose in the extracellular space. Pullulane hydrolysis by alpha-1,6 pullulanase and ?, encoded by NZ_DS499510_1_89.

Genes: NZ_DS499510_1_89, NZ_DS499510_1_90